One subsystem of KBase model GCF_000196315.1, a genome-scale metabolic model of Croceibacter atlanticus HTCC2559: 3 reactions and 2 genes.
The model file names no subsystems; reactions are grouped by the subsystem or pathway that their identifiers have in BiGG, VMH, KEGG or MetaCyc, so a group may be only a fragment of its pathway.

- 3 NADH + 5 H+ + Nitrite => 2 H2O + 3 NAD + NH3 in the cytosol. ammonium-hydroxide:NADP+ oxidoreductase (EC 1.6.6.-, 1.7.1.15, 1.7.1.4), encoded by CA2559_RS01410.
- H+ + H2CO3 <=> H2O + CO2 in the cytosol. carbonate hydro-lyase (carbon-dioxide-forming) (EC 4.2.1.1), encoded by CA2559_RS10300. KEGG R00132.
- 3 NADPH + 5 H+ + Nitrite => 2 H2O + 3 NADP + NH3 in the cytosol. Nitrite reductase (NAD(P)H) (EC 1.7.1.4), encoded by CA2559_RS01410.

Subsystem: Nitrogen metabolism